# Microbial metabolism in diverse environments - Ruegeria pomeroyi (part 2 of 2)
KEGG pathway sil01120
Organism: Ruegeria pomeroyi (Prokaryotes > Bacteria > Alphaproteobacteria > Ruegeria)
The steps and any description are KEGG's general ones. This genome's genes are matched to them by orthology.

Further reactions
  Glycolate <=> Glyoxylate. Glycolate + NAD+ <=> Glyoxylate + NADH + H+ (R00717, EC 1.1.1.26). Catalysed by glyoxylate reductase: SPO0632.
  Fumarate + Acetoacetate <=> 4-Fumarylacetoacetate. Acetoacetate + Fumarate <=> 4-Fumarylacetoacetate + H2O (R01364, EC 3.7.1.2). Catalysed by fumarylacetoacetase: hmgB (SPO0685).
  (S)-Malate <=> Glyoxylate. (S)-Malate + CoA <=> Acetyl-CoA + H2O + Glyoxylate (R00472, EC 2.3.3.9). Catalysed by malate synthase: glcB (SPO2839).
  Pyruvate <=> Phosphoenolpyruvate. ATP + Pyruvate <=> ADP + Phosphoenolpyruvate (R00200, EC 2.7.1.40). Catalysed by pyruvate kinase: pyk (SPO3600).
  Pyruvate <=> Acetyl-CoA. Pyruvate + CoA + NAD+ <=> Acetyl-CoA + CO2 + NADH + H+ (R00209, EC 1.2.1.104). Catalysed by pyruvate dehydrogenase E1 component subunit alpha: pdhA (SPO2240); pyruvate dehydrogenase E1 component subunit beta: pdhB (SPO2241); pyruvate dehydrogenase E1 component: SPOA0319; dihydrolipoyl dehydrogenase: lpdA (SPO0340), SPO2222; pyruvate dehydrogenase E2 component (dihydrolipoyllysine-residue acetyltransferase): pdhC (SPO2242), acoC (SPO3790).
  Pyruvate + Succinate semialdehyde <=> 2,4-Dihydroxyhept-2-enedioate. Succinate semialdehyde + Pyruvate <=> 2,4-Dihydroxyhept-2-enedioate (R01647, EC 4.1.2.52). Catalysed by 4-hydroxy-2-oxoheptanedioate aldolase: SPO3686.
  Succinate semialdehyde <=> Succinate. Succinate semialdehyde + NAD+ + H2O <=> Succinate + NADH + H+ (R00713, EC 1.2.1.16). Catalysed by succinate-semialdehyde dehydrogenase / glutarate-semialdehyde dehydrogenase: gabD-2, gabD-3.
  Succinate semialdehyde <=> Succinate. Succinate semialdehyde + NADP+ + H2O <=> Succinate + NADPH + H+ (R00714, EC 1.2.1.16, 1.2.1.79). Catalysed by succinate-semialdehyde dehydrogenase / glutarate-semialdehyde dehydrogenase: gabD-2, gabD-3.
  (S)-3-Hydroxybutanoyl-CoA <=> Acetoacetyl-CoA. (S)-3-Hydroxybutanoyl-CoA + NADP+ <=> Acetoacetyl-CoA + NADPH + H+ (R01976, EC 1.1.1.157). Catalysed by 3-hydroxybutyryl-CoA dehydrogenase: bhbD, SPO1467.
  3-Methyl-cis,cis-hexadienedioate <=> 3-Methylmuconolactone (R09229, EC 5.5.1.1). Catalysed by muconate cycloisomerase: catB.
  Oxaloacetate + Glycine <=> Glyoxylate + L-Aspartate. Glycine + Oxaloacetate <=> Glyoxylate + L-Aspartate (R00373, EC 2.6.1.35). Catalysed by glycine---oxaloacetate transaminase: SPOA0144.
  L-Glutamate <=> L-Glutamine. 2 L-Glutamate + NADP+ <=> L-Glutamine + 2-Oxoglutarate + NADPH + H+ (R00114, EC 1.4.1.13). Catalysed by glutamate synthase (NADPH) large chain: gltB; glutamate synthase (NADPH) small chain: gltD.
  L-Glutamate <=> 2-Oxoglutarate. L-Glutamate + NAD+ + H2O <=> 2-Oxoglutarate + Ammonia + NADH + H+ (R00243, EC 1.4.1.3). Catalysed by glutamate dehydrogenase (NAD(P)+): SPO1743.
  2-Oxoglutarate <=> Succinyl-CoA. 2-Oxoglutarate + CoA + NAD+ <=> Succinyl-CoA + CO2 + NADH + H+ (R08549, EC 1.2.1.105). Catalysed by 2-oxoglutarate dehydrogenase E1 component: sucA (SPO0344); dihydrolipoyl dehydrogenase: lpdA, SPO2222; 2-oxoglutarate dehydrogenase E2 component (dihydrolipoamide succinyltransferase): sucB (SPO0343).
  4-Aminobutanoate <=> Succinate semialdehyde. 4-Aminobutanoate + 2-Oxoglutarate <=> Succinate semialdehyde + L-Glutamate (R01648, EC 2.6.1.19). Catalysed by 4-aminobutyrate aminotransferase: gabT (SPOA0274).
  4-Aminobutanoate <=> Succinate semialdehyde. 4-Aminobutanoate + Pyruvate <=> Succinate semialdehyde + L-Alanine (R10178, EC 2.6.1.96). Catalysed by 4-aminobutyrate---pyruvate transaminase: SPO1166.
  L-Glutamate <=> L-Glutamyl-tRNA(Glu). tRNA(Glu) + L-Glutamate + ATP <=> L-Glutamyl-tRNA(Glu) + Diphosphate + AMP (R05578, EC 6.1.1.17). Catalysed by glutamyl-tRNA synthetase: gltX-1 (SPO0430), gltX-2 (SPO2156).
  (S)-4-Amino-5-oxopentanoate <=> 5-Aminolevulinate. 5-Aminolevulinate <=> (S)-4-Amino-5-oxopentanoate (R02272, EC 5.4.3.8). Catalysed by glutamate-1-semialdehyde 2,1-aminomutase: hemL (SPO1597), SPOA0312.
  5-Aminolevulinate <=> Porphobilinogen. 2 5-Aminolevulinate <=> Porphobilinogen + 2 H2O (R00036, EC 4.2.1.24). Catalysed by porphobilinogen synthase: hemB (SPO2076).
  Porphobilinogen <=> Hydroxymethylbilane. 4 Porphobilinogen + H2O <=> Hydroxymethylbilane + 4 Ammonia (R00084, EC 2.5.1.61). Catalysed by hydroxymethylbilane synthase: hemC (SPO3649).
  Hydroxymethylbilane <=> Uroporphyrinogen III. Hydroxymethylbilane <=> Uroporphyrinogen III + H2O (R03165, EC 4.2.1.75). Catalysed by uroporphyrinogen-III synthase: SPO3853.
  Uroporphyrinogen III <=> Precorrin 2. 2 S-Adenosyl-L-methionine + Uroporphyrinogen III <=> 2 S-Adenosyl-L-homocysteine + Precorrin 2 (R03194, EC 2.1.1.107). Catalysed by uroporphyrin-III C-methyltransferase: cobA-1 (SPO2632), cobA-2 (SPO2873), nirE (SPOA0221).
  3-Phospho-D-glycerate <=> 3-Phosphonooxypyruvate. 3-Phospho-D-glycerate + NAD+ <=> 3-Phosphonooxypyruvate + NADH + H+ (R01513, EC 1.1.1.95). Catalysed by D-3-phosphoglycerate dehydrogenase / 2-oxoglutarate reductase: serA (SPO3355).
  Glycerone phosphate <=> Methylglyoxal. Glycerone phosphate <=> Methylglyoxal + Orthophosphate (R01016, EC 4.2.3.3). Catalysed by methylglyoxal synthase: mgsA (SPOA0329).
  D-Ribose 5-phosphate <=> 5-Phospho-alpha-D-ribose 1-diphosphate. ATP + D-Ribose 5-phosphate <=> AMP + 5-Phospho-alpha-D-ribose 1-diphosphate (R01049, EC 2.7.6.1). Catalysed by ribose-phosphate pyrophosphokinase: prs (SPO3159).
  D-Lysine <=> 6-Amino-2-oxohexanoate. D-Lysine + 2-Oxo acid <=> 6-Amino-2-oxohexanoate + D-Amino acid (R02851, EC 2.6.1.21). Catalysed by D-alanine transaminase: SPO3604.
  L-Serine <=> O-Acetyl-L-serine. L-Serine + Acetyl-CoA <=> O-Acetyl-L-serine + CoA (R00586, EC 2.3.1.30). Catalysed by serine O-acetyltransferase: cysE (SPO2247).
  Hydrogen sulfide + O-Acetyl-L-serine <=> Acetate + L-Cysteine. O-Acetyl-L-serine + Hydrogen sulfide <=> L-Cysteine + Acetate (R00897, EC 2.5.1.47). Catalysed by cysteine synthase: SPO1921, cysK (SPO2246).
  L-Serine <=> 5,10-Methylenetetrahydromethanopterin. L-Serine + 5,6,7,8-Tetrahydromethanopterin <=> 5,10-Methylenetetrahydromethanopterin + Glycine + H2O (R09099, EC 2.1.2.1). Catalysed by glycine hydroxymethyltransferase: glyA-1, glyA-2, glyA-3.
  2-Phospho-D-glycerate <=> 3-Phospho-D-glycerate (R01518, EC 5.4.2.12). Catalysed by 2,3-bisphosphoglycerate-independent phosphoglycerate mutase: gpmI (SPO3810).
  alpha-D-Glucose 6-phosphate <=> beta-D-Fructose 6-phosphate (R02740, EC 5.3.1.9). Catalysed by glucose-6-phosphate isomerase: pgi.
  Homogentisate <=> 4-Maleylacetoacetate. Homogentisate + Oxygen <=> 4-Maleylacetoacetate (R02519, EC 1.13.11.5). Catalysed by homogentisate 1,2-dioxygenase: hmgA (SPO0686).
  4-Maleylacetoacetate <=> 4-Fumarylacetoacetate (R03181, EC 5.2.1.2). Catalysed by maleylacetoacetate isomerase: hmgC (SPO0679).
  2,5-Dihydroxybenzoate <=> Maleylpyruvate. 2,5-Dihydroxybenzoate + Oxygen <=> Maleylpyruvate (R02656, EC 1.13.11.4). Catalysed by gentisate 1,2-dioxygenase: gtdA-1 (SPO3690), gtdA-2 (SPOA0115).
  3-Fumarylpyruvate <=> Fumarate + Pyruvate. 3-Fumarylpyruvate + H2O <=> Fumarate + Pyruvate (R01085, EC 3.7.1.20). Catalysed by fumarylpyruvate hydrolase: SPO3691.
  3,4-Dihydroxybenzoate <=> 3-Carboxy-cis,cis-muconate. 3,4-Dihydroxybenzoate + Oxygen <=> 3-Carboxy-cis,cis-muconate (R01631, EC 1.13.11.3). Catalysed by protocatechuate 3,4-dioxygenase, alpha subunit: pcaG (SPOA0043); protocatechuate 3,4-dioxygenase, beta subunit: pcaH (SPOA0044).
  Formate <=> CO2. Formate + NAD+ <=> H+ + CO2 + NADH (R00519, EC 1.17.1.9). Catalysed by formate dehydrogenase major subunit: SPO0834, SPO1556, SPO1796; formate dehydrogenase iron-sulfur subunit: SPO1795; formate dehydrogenase subunit gamma: SPO1794; formate dehydrogenase beta subunit: SPO0833, SPO1555.
  4-Hydroxybenzoate <=> 3,4-Dihydroxybenzoate. 4-Hydroxybenzoate + Oxygen + NADPH + H+ <=> 3,4-Dihydroxybenzoate + NADP+ + H2O (R01298, EC 1.14.13.2). Catalysed by p-hydroxybenzoate 3-monooxygenase: pobA (SPOA0046).
  4-Hydroxybenzoate <=> 4-Hydroxybenzoyl-CoA. ATP + 4-Hydroxybenzoate + CoA <=> AMP + Diphosphate + 4-Hydroxybenzoyl-CoA (R01300, EC 6.2.1.27). Catalysed by 4-hydroxybenzoate-CoA ligase: badA-1 (SPO3697).
  Benzoyl-CoA <=> 2,3-Epoxy-2,3-dihydrobenzoyl-CoA. Benzoyl-CoA + NADPH + H+ + Oxygen <=> 2,3-Epoxy-2,3-dihydrobenzoyl-CoA + NADP+ + H2O (R09555, EC 1.14.13.208). Catalysed by benzoyl-CoA 2,3-epoxidase subunit A: boxA (SPO3703); benzoyl-CoA 2,3-epoxidase subunit B: boxB (SPO3701).
  4-Hydroxybenzoate <=> 4-Hydroxybenzoyl-CoA. 4-Hydroxybenzoyl-CoA + H2O <=> 4-Hydroxybenzoate + CoA (R01301, EC 3.1.2.23). Catalysed by 4-hydroxybenzoyl-CoA thioesterase: SPO0786, SPO1457.
  Benzoate <=> Benzoyl-CoA. ATP + Benzoate + CoA <=> AMP + Diphosphate + Benzoyl-CoA (R01422, EC 6.2.1.25). Catalysed by 4-hydroxybenzoate-CoA ligase: badA-1.
  3-Hydroxybenzoate <=> 2,5-Dihydroxybenzoate. 3-Hydroxybenzoate + Oxygen + NADH + H+ <=> 2,5-Dihydroxybenzoate + NAD+ + H2O (R02589, EC 1.14.13.24). Catalysed by 3-hydroxybenzoate 6-monooxygenase: SPO3692.
  2,3-Dihydroxytoluene <=> 2-Hydroxy-6-keto-2,4-heptadienoate. 2,3-Dihydroxytoluene + Oxygen <=> 2-Hydroxy-6-keto-2,4-heptadienoate (R04089, EC 1.13.11.2). Catalysed by catechol 2,3-dioxygenase: bphC3.
  6-Hydroxynicotinate <=> 6-Oxo-1,4,5,6-tetrahydronicotinate. 6-Hydroxynicotinate + Reduced ferredoxin <=> 6-Oxo-1,4,5,6-tetrahydronicotinate + Oxidized ferredoxin (R03164, EC 1.3.7.1). Catalysed by 6-hydroxynicotinate reductase: SPO0829.
  6-Oxo-1,4,5,6-tetrahydronicotinate <=> 2-Formylglutarate. 6-Oxo-1,4,5,6-tetrahydronicotinate + 2 H2O <=> 2-Formylglutarate + Ammonia (R07984, EC 3.5.2.18). Catalysed by enamidase: SPO0819.
  S-(Hydroxymethyl)glutathione <=> S-Formylglutathione. S-(Hydroxymethyl)glutathione + NAD+ <=> S-Formylglutathione + NADH + H+ (R06983, EC 1.1.1.284). Catalysed by S-(hydroxymethyl)glutathione dehydrogenase / alcohol dehydrogenase: SPO3850, SPOA0272.
  S-Formylglutathione <=> Formate. S-Formylglutathione + H2O <=> Formate + Glutathione (R00527, EC 3.1.2.12). Catalysed by S-formylglutathione hydrolase: SPO3829.
  Methylamine <=> N-Methyl-L-glutamate. Methylamine + L-Glutamate <=> Ammonia + N-Methyl-L-glutamate (R01586, EC 2.1.1.21). Catalysed by methylamine---glutamate N-methyltransferase subunit A: SPO1576; methylamine---glutamate N-methyltransferase subunit B: SPO1575; methylamine---glutamate N-methyltransferase subunit C: SPO1574.
  N-Methyl-L-glutamate <=> Formaldehyde. N-Methyl-L-glutamate + Acceptor + H2O <=> L-Glutamate + Formaldehyde + Reduced acceptor (R00609, EC 1.5.99.5). Catalysed by methylglutamate dehydrogenase subunit A: SPO1588, SPO1744; methylglutamate dehydrogenase subunit B: SPO1587, SPO1745; methylglutamate dehydrogenase subunit C: SPO1586, SPO1746; methylglutamate dehydrogenase subunit D: SPO1585, SPO1747.
  L-Aspartate 4-semialdehyde <=> (2S,4S)-4-Hydroxy-2,3,4,5-tetrahydrodipicolinate. L-Aspartate 4-semialdehyde + Pyruvate <=> (2S,4S)-4-Hydroxy-2,3,4,5-tetrahydrodipicolinate + H2O (R10147, EC 4.3.3.7). Catalysed by 4-hydroxy-tetrahydrodipicolinate synthase: SPO1701, SPO2882, dapA (SPO3556).
  5-Hydroxyectoine <=> (2S,3S)-2-Acetamido-3-hydroxy-4-aminobutyrate. 5-Hydroxyectoine + H2O <=> (2S,3S)-2-Acetamido-3-hydroxy-4-aminobutyrate (R13638, EC 3.5.4.44). Catalysed by ectoine hydrolase: doeA.
  (2S,3S)-2-Acetamido-3-hydroxy-4-aminobutyrate <=> 4-Amino-L-allothreonine. (2S,3S)-2-Acetamido-3-hydroxy-4-aminobutyrate + H2O <=> 4-Amino-L-allothreonine + Acetate (R13639, EC 3.5.1.125). Catalysed by N2-acetyl-L-2,4-diaminobutanoate deacetylase: doeB.
  2-Oxohept-3-enedioate <=> 2,4-Dihydroxyhept-2-enedioate. 2-Oxohept-3-enedioate + H2O <=> 2,4-Dihydroxyhept-2-enedioate (R04132, EC 4.2.1.-). Catalysed by 2-oxo-hept-3-ene-1,7-dioate hydratase: SPOA0024.
  Pimeloyl-CoA <=> 6-Carboxyhex-2-enoyl-CoA. Pimeloyl-CoA + NAD+ <=> 6-Carboxyhex-2-enoyl-CoA + NADH + H+ (R05311, EC 1.3.1.62). Catalysed by pimeloyl-CoA dehydrogenase large subunit: SPO0774; pimeloyl-CoA dehydrogenase small subunit: SPO0775.
  3-Hydroxypimeloyl-CoA <=> 3-Oxopimeloyl-CoA. 3-Hydroxypimeloyl-CoA + NAD+ <=> 3-Oxopimeloyl-CoA + NADH + H+ (R05305, EC 1.1.1.35). Catalysed by 3-hydroxyacyl-CoA dehydrogenase / enoyl-CoA hydratase / 3-hydroxybutyryl-CoA epimerase: fabJ-1, fabJ-2; 3-hydroxyacyl-CoA dehydrogenase: SPO0739, SPO0772.
  3-Oxopimeloyl-CoA <=> Glutaryl-CoA. 3-Oxopimeloyl-CoA + CoA <=> Glutaryl-CoA + Acetyl-CoA (R05586, EC 2.3.1.16). Catalysed by acetyl-CoA acyltransferase: SPO0773.
  Xanthine <=> Urate. Xanthine + NAD+ + H2O <=> Urate + NADH + H+ (R02103, EC 1.17.1.4). Catalysed by xanthine dehydrogenase FAD-binding subunit: SPOA0412; xanthine dehydrogenase small subunit: xdhA (SPO0654); xanthine dehydrogenase large subunit: xdhB (SPO0653).
  5-Hydroxyisourate <=> 5-Hydroxy-2-oxo-4-ureido-2,5-dihydro-1H-imidazole-5-carboxylate. 5-Hydroxyisourate + H2O <=> 5-Hydroxy-2-oxo-4-ureido-2,5-dihydro-1H-imidazole-5-carboxylate (R06601, EC 3.5.2.17). Catalysed by 5-hydroxyisourate hydrolase: SPO0871, SPO2386.
  (S)-Allantoin <=> Allantoate. (S)-Allantoin + H2O <=> Allantoate (R02425, EC 3.5.2.5). Catalysed by allantoinase: SPO0872.
  Urea <=> HCO3- + Ammonia. Urea + 2 H2O <=> HCO3- + 2 Ammonia (R13420, EC 3.5.1.5). Catalysed by urease subunit alpha: ureC (SPO1714); urease subunit beta: ureB (SPO1713); urease subunit gamma: ureA (SPO1712).
  Ammonia <=> L-Glutamine. ATP + L-Glutamate + Ammonia <=> ADP + Orthophosphate + L-Glutamine (R00253, EC 6.3.1.2). Catalysed by glutamine synthetase: SPO0765, SPO1300, SPO1302, glnT (SPO1573), SPO1825, glnA (SPO2295), SPO2607.
  Allantoate <=> (S)-Ureidoglycine. Allantoate + H2O <=> (S)-Ureidoglycine + Ammonia + CO2 (R02423, EC 3.5.3.9). Catalysed by allantoate deiminase: SPO2556.
  (S)-Ureidoglycine <=> (S)-Ureidoglycolate. (S)-Ureidoglycine + H2O <=> (S)-Ureidoglycolate + Ammonia (R05554, EC 3.5.3.26). Catalysed by (S)-ureidoglycine aminohydrolase: SPO0876.
  (S)-Allantoin <=> (R)(-)-Allantoin (R03925, EC 5.1.99.3). Catalysed by allantoin racemase: SPOA0295.
  Acrylic acid <=> Acrylamide. Acrylic acid + Ammonia <=> Acrylamide + H2O (R05551, EC 3.5.1.4). Catalysed by amidase: nylA (SPO2527), SPO2583, SPO2938.
  Acrylamide <=> Acrylonitrile. Acrylamide <=> Acrylonitrile + H2O (R05379, EC 4.2.1.84). Catalysed by nitrile hydratase subunit alpha: nthA (SPO1314); nitrile hydratase subunit beta: nthB (SPO1315).
  3'-Phosphoadenylyl sulfate <=> Adenylyl sulfate. 3'-Phosphoadenylyl sulfate + H2O <=> Adenylyl sulfate + Orthophosphate (R00508, EC 3.1.3.7). Catalysed by 3'(2'), 5'-bisphosphate nucleotidase: cysQ (SPO0039).
  Sulfite <=> Sulfate. Sulfite + Quinone + H2O <=> Sulfate + Hydroquinone (R11487, EC 1.8.5.6). Catalysed by sulfite dehydrogenase (quinone) subunit SoeA: soeA (SPO3559); sulfite dehydrogenase (quinone) subunit SoeB: soeB (SPO3558); sulfite dehydrogenase (quinone) subunit SoeC: soeC (SPO3557).
  O-Succinyl-L-homoserine + Hydrogen sulfide <=> L-Homocysteine + Succinate (R01288, EC 2.5.1.-). Catalysed by O-succinylhomoserine sulfhydrylase: metZ (SPO1351).
  Hydrogen sulfide <=> Polysulfide. n Hydrogen sulfide + n Quinone <=> Polysulfide + n Hydroquinone (R10152, EC 1.8.5.4). Catalysed by sulfide:quinone oxidoreductase: SPO1612.
  Methanethiol <=> Hydrogen sulfide. Methanethiol + Oxygen + H2O <=> Hydrogen sulfide + Formaldehyde + Hydrogen peroxide (R01851, EC 1.8.3.4). Catalysed by methanethiol oxidase: SPO1643, SPO2378, SPOA0269.
  Anthranilate <=> Anthraniloyl-CoA. ATP + Anthranilate + CoA <=> AMP + Diphosphate + Anthraniloyl-CoA (R00982, EC 6.2.1.32). Catalysed by 2-aminobenzoate-CoA ligase: badA-2 (SPOA0401).
  Anthraniloyl-CoA <=> 2-Amino-5-oxocyclohex-1-enecarbonyl-CoA. Anthraniloyl-CoA + Oxygen + 2 NADH + 2 H+ <=> 2-Amino-5-oxocyclohex-1-enecarbonyl-CoA + H2O + 2 NAD+ (R03998, EC 1.14.13.40). Catalysed by anthraniloyl-CoA monooxygenase: SPOA0407.
  Anthraniloyl-CoA <=> 2-Amino-5-oxocyclohex-1-enecarbonyl-CoA. Anthraniloyl-CoA + Oxygen + 2 NADPH + 2 H+ <=> 2-Amino-5-oxocyclohex-1-enecarbonyl-CoA + H2O + 2 NADP+ (R03999, EC 1.14.13.40). Catalysed by anthraniloyl-CoA monooxygenase: SPOA0407.
  Thiosulfate <=> Sulfite. Thiosulfate + Cyanide ion <=> Sulfite + Thiocyanate (R01931, EC 2.8.1.1). Catalysed by thiosulfate/3-mercaptopyruvate sulfurtransferase: SPO3719.
  Parapyruvate <=> Pyruvate. Parapyruvate <=> 2 Pyruvate (R00008, EC 4.1.3.17). Catalysed by 4-hydroxy-4-methyl-2-oxoglutarate aldolase: SPO2412.
  4-Carboxy-4-hydroxy-2-oxoadipate <=> Pyruvate + Oxaloacetate. 4-Carboxy-4-hydroxy-2-oxoadipate <=> Oxaloacetate + Pyruvate (R00350, EC 4.1.3.17). Catalysed by 4-hydroxy-4-methyl-2-oxoglutarate aldolase: SPO2412.
  O-Phospho-L-serine <=> L-Serine. O-Phospho-L-serine + H2O <=> L-Serine + Orthophosphate (R00582, EC 3.1.3.3). Catalysed by phosphoserine phosphatase: serB-1 (SPO2363), serB-2 (SPO3353).
  Ethanol <=> Acetaldehyde. Ethanol + NAD+ <=> Acetaldehyde + NADH + H+ (R00754, EC 1.1.1.1). Catalysed by S-(hydroxymethyl)glutathione dehydrogenase / alcohol dehydrogenase: SPO3850, SPOA0272; alcohol dehydrogenase, propanol-preferring: SPO1889.
  D-Fructose 1-phosphate <=> Glycerone phosphate. D-Fructose 1-phosphate <=> Glycerone phosphate + D-Glyceraldehyde (R02568, EC 4.1.2.13). Catalysed by fructose-bisphosphate aldolase, class I: fda.
  alpha-D-Glucose <=> beta-D-Glucose (R01602, EC 5.1.3.3). Catalysed by aldose 1-epimerase: galM (SPO0857).
  D-Glucono-1,5-lactone <=> D-Gluconic acid. D-Glucono-1,5-lactone + H2O <=> D-Gluconic acid (R01519, EC 3.1.1.17). Catalysed by gluconolactonase: gnl (SPO2559), SPOA0241.
  beta-D-Glucose <=> beta-D-Glucose 6-phosphate. ATP + beta-D-Glucose <=> ADP + beta-D-Glucose 6-phosphate (R01600, EC 2.7.1.2). Catalysed by glucokinase: SPO0864.
  alpha-D-Glucose <=> alpha-D-Glucose 6-phosphate. ATP + alpha-D-Glucose <=> ADP + alpha-D-Glucose 6-phosphate (R01786, EC 2.7.1.2). Catalysed by glucokinase: SPO0864.
  D-Glucose 1-phosphate <=> alpha-D-Glucose 6-phosphate (R00959, EC 5.4.2.2). Catalysed by phosphomannomutase / phosphoglucomutase: algC (SPO0946).
  Pyridoxamine <=> Pyridoxal. Pyridoxamine + H2O + Oxygen <=> Pyridoxal + Ammonia + Hydrogen peroxide (R01710, EC 1.4.3.5). Catalysed by pyridoxamine 5'-phosphate oxidase: SPO2141.
  Pyridoxine <=> Pyridoxal. Pyridoxine + Oxygen <=> Pyridoxal + Hydrogen peroxide (R01711, EC 1.4.3.5). Catalysed by pyridoxamine 5'-phosphate oxidase: SPO2141.
  O-Phospho-L-homoserine <=> L-Threonine. O-Phospho-L-homoserine + H2O <=> L-Threonine + Orthophosphate (R01466, EC 4.2.3.1). Catalysed by threonine synthase: thrC (SPO3071).
  L-Threonine <=> Glycine. L-Threonine <=> Glycine + Acetaldehyde (R00751, EC 4.1.2.48). Catalysed by threonine aldolase: SPO3156.
  L-Homoserine <=> L-Aspartate 4-semialdehyde. L-Homoserine + NAD+ <=> L-Aspartate 4-semialdehyde + NADH + H+ (R01773, EC 1.1.1.3). Catalysed by homoserine dehydrogenase: hom (SPO1734).
  L-Homoserine <=> L-Aspartate 4-semialdehyde. L-Homoserine + NADP+ <=> L-Aspartate 4-semialdehyde + NADPH + H+ (R01775, EC 1.1.1.3). Catalysed by homoserine dehydrogenase: hom.
  L-Homoserine <=> O-Succinyl-L-homoserine. Succinyl-CoA + L-Homoserine <=> CoA + O-Succinyl-L-homoserine (R01777, EC 2.3.1.46). Catalysed by homoserine O-succinyltransferase/O-acetyltransferase: metA (SPO1729).
  2-Dehydro-3-deoxy-L-rhamnonate <=> 2,4-Diketo-3-deoxy-L-fuconate. 2-Dehydro-3-deoxy-L-rhamnonate + NAD+ <=> 2,4-Diketo-3-deoxy-L-fuconate + NADH + H+ (R11339, EC 1.1.1.401). Catalysed by 2-dehydro-3-deoxy-L-rhamnonate dehydrogenase (NAD+): SPO2413.
  2,4-Diketo-3-deoxy-L-fuconate <=> (S)-Lactate. 2,4-Diketo-3-deoxy-L-fuconate + H2O <=> (S)-Lactate + Pyruvate (R10691, EC 3.7.1.26). Catalysed by 2,4-didehydro-3-deoxy-L-rhamnonate hydrolase: SPO2435.
  D-Mannonate <=> D-Fructuronate. D-Mannonate + NAD+ <=> D-Fructuronate + NADH + H+ (R02454, EC 1.1.1.57). Catalysed by fructuronate reductase: uxuB (SPO1724).
  Trimethylamine N-oxide <=> Dimethylamine. Trimethylamine N-oxide <=> Dimethylamine + Formaldehyde (R02512, EC 4.1.2.32). Catalysed by trimethylamine-oxide aldolase: SPO1562.
  epsilon-Caprolactone <=> 6-Hydroxyhexanoic acid. epsilon-Caprolactone + H2O <=> 6-Hydroxyhexanoic acid (R03751, EC 3.1.1.17). Catalysed by gluconolactonase: gnl, SPOA0241.
  N-Succinyl-LL-2,6-diaminoheptanedioate <=> LL-2,6-Diaminoheptanedioate. N-Succinyl-LL-2,6-diaminoheptanedioate + H2O <=> Succinate + LL-2,6-Diaminoheptanedioate (R02734, EC 3.5.1.18). Catalysed by succinyl-diaminopimelate desuccinylase: dapE (SPO3332).
  LL-2,6-Diaminoheptanedioate <=> meso-2,6-Diaminoheptanedioate (R02735, EC 5.1.1.7). Catalysed by diaminopimelate epimerase: dapF (SPO0278).
  meso-2,6-Diaminoheptanedioate <=> L-Lysine. meso-2,6-Diaminoheptanedioate <=> L-Lysine + CO2 (R00451, EC 4.1.1.20). Catalysed by diaminopimelate decarboxylase: lysA (SPO0334).
  2-Carboxy-2,5-dihydro-5-oxofuran-2-acetate <=> 3-Carboxy-cis,cis-muconate (R03307, EC 5.5.1.2). Catalysed by 3-carboxy-cis,cis-muconate cycloisomerase: pcaB (SPOA0432).
  2-Carboxy-2,5-dihydro-5-oxofuran-2-acetate <=> 2-Oxo-2,3-dihydrofuran-5-acetate. 2-Carboxy-2,5-dihydro-5-oxofuran-2-acetate <=> 2-Oxo-2,3-dihydrofuran-5-acetate + CO2 (R03470, EC 4.1.1.44). Catalysed by 4-carboxymuconolactone decarboxylase: SPO1589, SPO2768, pcaC (SPOA0045), SPOA0346.
  D-Allose 6-phosphate <=> D-Allulose 6-phosphate (R09030, EC 5.3.1.6). Catalysed by ribose 5-phosphate isomerase B: rpiB.
  Geranoyl-CoA <=> 3-(4-Methylpent-3-en-1-yl)pent-2-enedioyl-CoA. ATP + Geranoyl-CoA + HCO3- <=> ADP + Orthophosphate + 3-(4-Methylpent-3-en-1-yl)pent-2-enedioyl-CoA (R03494, EC 6.4.1.5). Catalysed by geranyl-CoA carboxylase alpha subunit: SPO0579; geranyl-CoA carboxylase beta subunit: SPO0578.
  3-Hydroxy-3-(4-methylpent-3-en-1-yl)glutaryl-CoA <=> 7-Methyl-3-oxo-6-octenoyl-CoA. 3-Hydroxy-3-(4-methylpent-3-en-1-yl)glutaryl-CoA <=> 7-Methyl-3-oxo-6-octenoyl-CoA + Acetate (R08090, EC 4.1.3.4). Catalysed by hydroxymethylglutaryl-CoA lyase: mvaB (SPO2788).
  7-Methyl-3-oxo-6-octenoyl-CoA <=> 5-Methylhex-4-enoyl-CoA + Acetyl-CoA. 7-Methyl-3-oxo-6-octenoyl-CoA + CoA <=> 5-Methylhex-4-enoyl-CoA + Acetyl-CoA (R08091, EC 2.3.1.16). Catalysed by acetyl-CoA acyltransferase: SPO0773.
  (2E)-5-Methylhexa-2,4-dienoyl-CoA <=> 3-Hydroxy-5-methylhex-4-enoyl-CoA. (2E)-5-Methylhexa-2,4-dienoyl-CoA + H2O <=> 3-Hydroxy-5-methylhex-4-enoyl-CoA (R08093, EC 4.2.1.17). Catalysed by 3-hydroxyacyl-CoA dehydrogenase / enoyl-CoA hydratase / 3-hydroxybutyryl-CoA epimerase: fabJ-1, fabJ-2.
  3-Hydroxy-5-methylhex-4-enoyl-CoA <=> 5-Methyl-3-oxo-4-hexenoyl-CoA. 3-Hydroxy-5-methylhex-4-enoyl-CoA + NAD+ <=> 5-Methyl-3-oxo-4-hexenoyl-CoA + NADH + H+ (R08094, EC 1.1.1.35). Catalysed by 3-hydroxyacyl-CoA dehydrogenase / enoyl-CoA hydratase / 3-hydroxybutyryl-CoA epimerase: fabJ-1, fabJ-2.
  5-Methyl-3-oxo-4-hexenoyl-CoA <=> 3-Methylcrotonyl-CoA. 5-Methyl-3-oxo-4-hexenoyl-CoA + CoA <=> 3-Methylcrotonyl-CoA + Acetyl-CoA (R08095, EC 2.3.1.16). Catalysed by acetyl-CoA acyltransferase: SPO0773.
  O-Phospho-L-serine <=> 3-Phosphonooxypyruvate. O-Phospho-L-serine + 2-Oxoglutarate <=> 3-Phosphonooxypyruvate + L-Glutamate (R04173, EC 2.6.1.52). Catalysed by phosphoserine aminotransferase: SPO3354.
  2,3,4,5-Tetrahydrodipicolinate <=> (2S,4S)-4-Hydroxy-2,3,4,5-tetrahydrodipicolinate. 2,3,4,5-Tetrahydrodipicolinate + NAD+ + H2O <=> (2S,4S)-4-Hydroxy-2,3,4,5-tetrahydrodipicolinate + NADH + H+ (R04198, EC 1.17.1.8). Catalysed by 4-hydroxy-tetrahydrodipicolinate reductase: dapB (SPO3834).
  2,3,4,5-Tetrahydrodipicolinate <=> (2S,4S)-4-Hydroxy-2,3,4,5-tetrahydrodipicolinate. 2,3,4,5-Tetrahydrodipicolinate + NADP+ + H2O <=> (2S,4S)-4-Hydroxy-2,3,4,5-tetrahydrodipicolinate + NADPH + H+ (R04199, EC 1.17.1.8). Catalysed by 4-hydroxy-tetrahydrodipicolinate reductase: dapB.
  3-Chloro-cis,cis-muconate <=> Protoanemonin. 3-Chloro-cis,cis-muconate <=> Protoanemonin + Hydrochloric acid + CO2 (R05390, EC 5.5.1.1). Catalysed by muconate cycloisomerase: catB.
  2,3,4,5-Tetrahydrodipicolinate <=> N-Succinyl-2-L-amino-6-oxoheptanedioate. Succinyl-CoA + 2,3,4,5-Tetrahydrodipicolinate + H2O <=> CoA + N-Succinyl-2-L-amino-6-oxoheptanedioate (R04365, EC 2.3.1.117). Catalysed by 2,3,4,5-tetrahydropyridine-2,6-dicarboxylate N-succinyltransferase: dapD (SPO3337).
  N-Succinyl-LL-2,6-diaminoheptanedioate <=> N-Succinyl-2-L-amino-6-oxoheptanedioate. N-Succinyl-LL-2,6-diaminoheptanedioate + 2-Oxoglutarate <=> N-Succinyl-2-L-amino-6-oxoheptanedioate + L-Glutamate (R04475, EC 2.6.1.17). Catalysed by acetylornithine/N-succinyldiaminopimelate aminotransferase: argD (SPO0962).
  3-Sulfocatechol <=> 2-Hydroxymuconate. 3-Sulfocatechol + Oxygen + H2O <=> 2-Hydroxymuconate + Sulfite (R07795, EC 1.13.11.2). Catalysed by catechol 2,3-dioxygenase: bphC3.
  Ethanol <=> Acetaldehyde. Ethanol + 2 Ferricytochrome c <=> 2 Ferrocytochrome c + Acetaldehyde + 2 H+ (R05198, EC 1.1.2.8). Catalysed by alcohol dehydrogenase (cytochrome c): SPO1508.
  2-Chloroethanol <=> Chloroacetaldehyde. 2-Chloroethanol + 2 Ferricytochrome c <=> Chloroacetaldehyde + 2 Ferrocytochrome c + 2 H+ (R05285, EC 1.1.2.8). Catalysed by alcohol dehydrogenase (cytochrome c): SPO1508.
  Chloroacetaldehyde <=> Chloroacetic acid. Chloroacetaldehyde + NAD+ + H2O <=> Chloroacetic acid + NADH + H+ (R05286, EC 1.2.1.3). Catalysed by aldehyde dehydrogenase (NAD+): SPO0097, SPO3368, SPO3382.
  Chloroacetic acid <=> Glycolate. Chloroacetic acid + H2O <=> Glycolate + Hydrochloric acid (R05287, EC 3.8.1.2). Catalysed by 2-haloacid dehalogenase: SPO2473, SPO3822, dehII (SPOA0437).
  4-Methylmuconolactone <=> 3-Methyl-cis,cis-hexadienedioate (R05300, EC 5.5.1.1). Catalysed by muconate cycloisomerase: catB.
  trans-3-Chloro-2-propene-1-ol <=> trans-3-Chloroallyl aldehyde. trans-3-Chloro-2-propene-1-ol + NAD+ <=> trans-3-Chloroallyl aldehyde + NADH + H+ (R05233, EC 1.1.1.1). Catalysed by S-(hydroxymethyl)glutathione dehydrogenase / alcohol dehydrogenase: SPO3850, SPOA0272; alcohol dehydrogenase, propanol-preferring: SPO1889.
  trans-3-Chloroallyl aldehyde <=> trans-3-Chloroacrylic acid. trans-3-Chloroallyl aldehyde + H2O <=> trans-3-Chloroacrylic acid + 2 H+ (R05237, EC 1.2.1.3). Catalysed by aldehyde dehydrogenase (NAD+): SPO0097, SPO3368, SPO3382.
  cis-3-Chloro-2-propene-1-ol <=> cis-3-Chloroallyl aldehyde. cis-3-Chloro-2-propene-1-ol + NAD+ <=> cis-3-Chloroallyl aldehyde + NADH + H+ (R05234, EC 1.1.1.1). Catalysed by S-(hydroxymethyl)glutathione dehydrogenase / alcohol dehydrogenase: SPO3850, SPOA0272; alcohol dehydrogenase, propanol-preferring: SPO1889.
  cis-3-Chloroallyl aldehyde <=> cis-3-Chloroacrylic acid. cis-3-Chloroallyl aldehyde + H2O <=> cis-3-Chloroacrylic acid + 2 H+ (R05238, EC 1.2.1.3). Catalysed by aldehyde dehydrogenase (NAD+): SPO0097, SPO3368, SPO3382.
  3-Vinylcatechol <=> 2-Hydroxy-6-oxoocta-2,4,7-trienoate. 3-Vinylcatechol + Oxygen <=> 2-Hydroxy-6-oxoocta-2,4,7-trienoate (R05404, EC 1.13.11.2). Catalysed by catechol 2,3-dioxygenase: bphC3.
  Phenylacetaldehyde <=> Phenylacetic acid. Phenylacetaldehyde + NAD+ + H2O <=> Phenylacetic acid + NADH + H+ (R02536, EC 1.2.1.39). Catalysed by phenylacetaldehyde dehydrogenase: feaB (SPOA0112).
  Benzoylacetyl-CoA <=> Benzoyl-CoA. Benzoylacetyl-CoA + CoA <=> Benzoyl-CoA + Acetyl-CoA (R05506, EC 2.3.1.16). Catalysed by acetyl-CoA acyltransferase: SPO0773.
  3-(3-Hydroxyphenyl)propanoic acid <=> 3-(2,3-Dihydroxyphenyl)propanoate. 3-(3-Hydroxyphenyl)propanoic acid + Oxygen + NADH + H+ <=> 3-(2,3-Dihydroxyphenyl)propanoate + H2O + NAD+ (R06786, EC 1.14.13.127). Catalysed by 3-(3-hydroxy-phenyl)propionate hydroxylase: SPO0682.
  Phenylpropanoate <=> cis-3-(Carboxy-ethyl)-3,5-cyclo-hexadiene-1,2-diol. Phenylpropanoate + Oxygen + NADH + H+ <=> cis-3-(Carboxy-ethyl)-3,5-cyclo-hexadiene-1,2-diol + NAD+ (R06782, EC 1.14.12.19). Catalysed by 3-phenylpropionate/trans-cinnamate dioxygenase ferredoxin reductase component: SPO3737.
  4-Chlorocatechol <=> 5-Chloro-2-hydroxymuconic semialdehyde. 4-Chlorocatechol + Oxygen <=> 5-Chloro-2-hydroxymuconic semialdehyde (R05406, EC 1.13.11.2). Catalysed by catechol 2,3-dioxygenase: bphC3.
  D-Mannonate <=> 2-Dehydro-3-deoxy-D-gluconate. D-Mannonate <=> 2-Dehydro-3-deoxy-D-gluconate + H2O (R05606, EC 4.2.1.8). Catalysed by mannonate dehydratase: uxuA (SPO1723).
  Trimethylamine N-oxide <=> Trimethylamine. Trimethylamine + NADPH + H+ + Oxygen <=> Trimethylamine N-oxide + NADP+ + H2O (R05623, EC 1.14.13.148). Catalysed by trimethylamine monooxygenase: tmm (SPO1551).
  Ferulate <=> Feruloyl-CoA. Ferulate + CoA + ATP <=> Feruloyl-CoA + Products of ATP breakdown (R05744, EC 6.2.1.34). Catalysed by trans-feruloyl-CoA synthase: fcs (SPO3696).
  1-Hydroxymethylnaphthalene <=> 1-Naphthaldehyde. 1-Hydroxymethylnaphthalene + NAD+ <=> 1-Naphthaldehyde + NADH + H+ (R06917, EC 1.1.1.1). Catalysed by S-(hydroxymethyl)glutathione dehydrogenase / alcohol dehydrogenase: SPO3850, SPOA0272; alcohol dehydrogenase, propanol-preferring: SPO1889.
  (2-Naphthyl)methanol <=> 2-Naphthaldehyde. (2-Naphthyl)methanol + NAD+ <=> 2-Naphthaldehyde + NADH + H+ (R06927, EC 1.1.1.1). Catalysed by S-(hydroxymethyl)glutathione dehydrogenase / alcohol dehydrogenase: SPO3850, SPOA0272; alcohol dehydrogenase, propanol-preferring: SPO1889.
  Phenylacetonitrile <=> 2-Phenylacetamide. Phenylacetonitrile + H2O <=> 2-Phenylacetamide (R07854, EC 4.2.1.84). Catalysed by nitrile hydratase subunit alpha: nthA; nitrile hydratase subunit beta: nthB.
  2-Phenylacetamide <=> Phenylacetic acid. 2-Phenylacetamide + H2O <=> Phenylacetic acid + Ammonia (R02540, EC 3.5.1.4). Catalysed by amidase: nylA, SPO2583, SPO2938.
  Phenylacetonitrile <=> Phenylacetic acid. Phenylacetonitrile + 2 H2O <=> Phenylacetic acid + Ammonia (R07855, EC 3.5.5.1). Catalysed by nitrilase: SPOA0114.
  Bromoxynil <=> 3,5-Dibromo-4-hydroxybenzamide. Bromoxynil + H2O <=> 3,5-Dibromo-4-hydroxybenzamide (R07780, EC 4.2.1.84). Catalysed by nitrile hydratase subunit alpha: nthA; nitrile hydratase subunit beta: nthB.
  Benzonitrile <=> Benzoate. Benzonitrile + 2 H2O <=> Benzoate + Ammonia (R05591, EC 3.5.5.1). Catalysed by nitrilase: SPOA0114.
  Benzonitrile <=> Benzamide. Benzonitrile + H2O <=> Benzamide (R05596, EC 4.2.1.84). Catalysed by nitrile hydratase subunit alpha: nthA; nitrile hydratase subunit beta: nthB.
  Benzamide <=> Benzoate. Benzamide + H2O <=> Benzoate + Ammonia (R05590, EC 3.5.1.4). Catalysed by amidase: nylA, SPO2583, SPO2938.
  Trinitrotoluene <=> 4-Hydroxylamino-2,6-dinitrotoluene. Trinitrotoluene + 2 NADPH + 2 H+ <=> 4-Hydroxylamino-2,6-dinitrotoluene + 2 NADP+ + H2O (R08014, EC 1.-.-.-). Catalysed by N-ethylmaleimide reductase: SPO2615.
  Trinitrotoluene <=> 4-Hydroxylamino-2,6-dinitrotoluene. Trinitrotoluene + 2 NADH + 2 H+ <=> 4-Hydroxylamino-2,6-dinitrotoluene + 2 NAD+ + H2O (R08017, EC 1.-.-.-). Catalysed by N-ethylmaleimide reductase: SPO2615.
  Trinitrotoluene <=> 2-Hydroxylamino-4,6-dinitrotoluene. Trinitrotoluene + 2 NADH + 2 H+ <=> 2-Hydroxylamino-4,6-dinitrotoluene + 2 NAD+ + H2O (R08042, EC 1.-.-.-). Catalysed by N-ethylmaleimide reductase: SPO2615.
  3-Fluoro-cis,cis-muconate <=> 4-Fluoromuconolactone (R08116, EC 5.5.1.1). Catalysed by muconate cycloisomerase: catB.
  2-Dehydro-3-deoxy-L-fuconate <=> 2,4-Diketo-3-deoxy-L-fuconate. 2-Dehydro-3-deoxy-L-fuconate + NAD+ <=> 2,4-Diketo-3-deoxy-L-fuconate + NADH + H+ (R10690, EC 1.1.1.434). Catalysed by 2-dehydro-3-deoxy-L-fuconate 4-dehydrogenase: SPO2427.
  D-erythro-3-Hydroxyaspartate <=> Glyoxylate + Glycine. D-erythro-3-Hydroxyaspartate <=> Glycine + Glyoxylate (R09718, EC 4.1.3.41). Catalysed by 3-hydroxy-D-aspartate aldolase: SPOA0146.
  D-erythro-3-Hydroxyaspartate <=> Iminoaspartate. D-erythro-3-Hydroxyaspartate <=> Iminoaspartate + H2O (R13464, EC 4.2.1.184). Catalysed by (3S)-3-hydroxy-D-aspartate dehydratase: SPOA0145.
  3,24-Dioxocholest-4-en-26-oyl-CoA <=> 3-Oxochol-4-en-24-oyl-CoA. 3,24-Dioxocholest-4-en-26-oyl-CoA + CoA <=> 3-Oxochol-4-en-24-oyl-CoA + Propanoyl-CoA (R13467, EC 2.3.1.16). Catalysed by acetyl-CoA acyltransferase: SPO0773.
  3,22-Dioxochol-4-en-24-oyl-CoA <=> 3-Oxopregnene-20-carboxyl-CoA. 3,22-Dioxochol-4-en-24-oyl-CoA + CoA <=> 3-Oxopregnene-20-carboxyl-CoA + Acetyl-CoA (R13471, EC 2.3.1.16). Catalysed by acetyl-CoA acyltransferase: SPO0773.
  3-[(3aS,4S,5R,7aS)-5-Hydroxy-7a-methyl-1-oxooctahydro-1H-inden-4-yl]-3-oxopropanoyl-CoA <=> (3aS,4S,5R,7aS)-5-Hydroxy-7a-methyl-1-oxooctahydro-1H-indene-4-carboxyl-CoA + Acetyl-CoA. 3-[(3aS,4S,5R,7aS)-5-Hydroxy-7a-methyl-1-oxooctahydro-1H-inden-4-yl]-3-oxopropanoyl-CoA + CoA <=> (3aS,4S,5R,7aS)-5-Hydroxy-7a-methyl-1-oxooctahydro-1H-indene-4-carboxyl-CoA + Acetyl-CoA (R13479, EC 2.3.1.16). Catalysed by acetyl-CoA acyltransferase: SPO0773.
  9-Carboxy-6-methyl-3,7-dioxononanoyl-CoA <=> 7-Carboxy-4-methyl-5-oxoheptanoyl-CoA. 9-Carboxy-6-methyl-3,7-dioxononanoyl-CoA + CoA <=> 7-Carboxy-4-methyl-5-oxoheptanoyl-CoA + Acetyl-CoA (R13483, EC 2.3.1.16). Catalysed by acetyl-CoA acyltransferase: SPO0773.

Other genes on the map
  SPO3647: CAIB/BAIF family protein [K01796; EC 5.1.99.4]
  SPO0766: iron-sulfur cluster-binding protein [K04755]
  SPO1348: iron-sulfur cluster-binding protein [K04755]
  SPOA0042: hypothetical protein [K27848; EC 2.3.1.318]
  SPOA0147: ornithine cyclodeaminase/mu-crystallin family protein [K28178; EC 1.4.1.29]

Modules complete in this genome
  Pentose phosphate pathway, non-oxidative phase, fructose-6P => ribose-5P (M00007)
  Entner-Doudoroff pathway, glucose-6P => glyceraldehyde-3P + pyruvate (M00008)
  Ethylmalonyl pathway (M00373)
  Sulfur oxidation, SOX system, thiosulfate => sulfate (M00595)
  Phosphate acetyltransferase-acetate kinase pathway, acetyl-CoA => acetate (M00579)
  CAM (Crassulacean acid metabolism), dark (M00168)
  CAM (Crassulacean acid metabolism), light (M00169)
  Ectoine degradation, ectoine => aspartate (M00919)
  Dimethylsulfoniopropionate (DMSP) degradation, demethylation pathway, DMSP => methanethiol (M00990)
